Pyrimidine metabolism in Bacteroides salyersiae
Subsystem of 291644.0 (lanl/friendlyNets), a genome-scale metabolic model of Bacteroides salyersiae. It holds 57 reactions and 35 genes.
The model file names no subsystems; reactions are grouped by the subsystem or pathway that their identifiers have in BiGG, VMH, KEGG or MetaCyc, so a group may be only a fragment of its pathway.

1. ATP:CMP phosphotransferase (rxn00364_c0), EC 2.7.4.14, 2.7.4.25
   ATP + CMP + H+ <-> ADP + CDP  (cytosol)
   Genes: WP_224203403.1 or RB604_RS21280 [WP_005933481.1]

2. ATP:CDP phosphotransferase (rxn00409_c0), EC 2.7.4.6
   ATP + CDP <-> ADP + CTP  (cytosol)
   Genes: ndk [WP_021936639.1]

3. 2'-Deoxyuridine 5'-triphosphate:oxydized-thioredoxin 2'-oxidoreductase (rxn05235_c0), EC 1.17.4.2
   trdrd + CTP -> trdox + H2O + dCTP  (cytosol)
   Genes: nrdD [WP_021937307.1] or WP_264380518.1

4. ATP:dCDP phosphotransferase (rxn01673_c0), EC 2.7.4.6
   dCDP + ATP <-> dCTP + ADP  (cytosol)
   Genes: ndk [WP_021936639.1]

5. dCTP:cytidine 5'-phosphotransferase (rxn01705_c0), EC 2.7.1.48
   Cytidine + dCTP <-> CMP + H+ + dCDP  (cytosol)
   Genes: RB604_RS02860 [WP_005928724.1] or udk [WP_005923864.1]

6. ATP:dCMP phosphotransferase (rxn01219_c0), EC 2.7.4.14, 2.7.4.25
   dCMP + ATP + H+ <-> ADP + dCDP  (cytosol)
   Genes: WP_224203403.1 or RB604_RS21280 [WP_005933481.1]

7. dCTP:uridine 5'-phosphotransferase (rxn01674_c0), EC 2.7.1.48
   Uridine + dCTP <-> H+ + UMP + dCDP  (cytosol)
   Genes: RB604_RS02860 [WP_005928724.1] or udk [WP_005923864.1]

8. dATP:uridine 5'-phosphotransferase (rxn01129_c0), EC 2.7.1.48
   dATP + Uridine <-> dADP + H+ + UMP  (cytosol)
   Genes: RB604_RS02860 [WP_005928724.1] or udk [WP_005923864.1]

9. Uridine 5'-monophosphate phosphohydrolase (rxn00708_c0), EC 3.1.3.5
   H2O + UMP -> Phosphate + Uridine  (cytosol)
   Genes: surE [WP_005925801.1] or RB604_RS12870 [WP_005923338.1] or WP_224202925.1 or WP_217738821.1 or WP_221659038.1

10. dTTP:uridine 5'-phosphotransferase (rxn01516_c0), EC 2.7.1.48
   Uridine + TTP -> H+ + UMP + dTDP  (cytosol)
   Genes: RB604_RS02860 [WP_005928724.1] or udk [WP_005923864.1]

11. dGTP:uridine 5'-phosphotransferase (rxn01370_c0), EC 2.7.1.48
   dGTP + Uridine <-> H+ + UMP + dGDP  (cytosol)
   Genes: RB604_RS02860 [WP_005928724.1] or udk [WP_005923864.1]

12. ATP:UMP phosphotransferase (rxn00119_c0), EC 2.7.4.14, 2.7.4.22, 2.7.4.4
   ATP + H+ + UMP <-> ADP + UDP  (cytosol)
   Genes: pyrH [WP_005925979.1]

13. dUTP:uridine 5'-phosphotransferase (rxn01679_c0), EC 2.7.1.48
   Uridine + dUTP <-> H+ + UMP + dUDP  (cytosol)
   Genes: RB604_RS02860 [WP_005928724.1] or udk [WP_005923864.1]

14. ITP:uridine 5'-phosphotransferase (rxn00715_c0), EC 2.7.1.48
   ITP + Uridine <-> H+ + IDP + UMP  (cytosol)
   Genes: udk [WP_005923864.1]

15. ITP:cytidine 5'-phosphotransferase (rxn00707_c0), EC 2.7.1.48
   ITP + Cytidine <-> IDP + CMP + H+  (cytosol)
   Genes: udk [WP_005923864.1]

16. dUTP:cytidine 5'-phosphotransferase (rxn01706_c0), EC 2.7.1.48
   dUTP + Cytidine <-> dUDP + CMP + H+  (cytosol)
   Genes: RB604_RS02860 [WP_005928724.1] or udk [WP_005923864.1]

17. ATP:dUDP phosphotransferase (rxn01678_c0), EC 2.7.4.6
   ATP + dUDP <-> ADP + dUTP  (cytosol)
   Genes: ndk [WP_021936639.1]

18. dUTP nucleotidohydrolase (rxn01519_c0), EC 3.6.1.19, 3.6.1.23
   H2O + dUTP -> PPi + 2 H+ + dUMP  (cytosol)
   Genes: dut [WP_005927097.1]

19. 2'-Deoxyuridine 5'-monophosphate phosphohydrolase (rxn01521_c0), EC 3.1.3.5
   H2O + dUMP -> Phosphate + Deoxyuridine  (cytosol)
   Genes: RB604_RS12870 [WP_005923338.1] or surE [WP_005925801.1] or WP_224202925.1 or WP_217738821.1 or WP_221659038.1 or surE [WP_005925801.1]

20. ATP:deoxyuridine 5'-phosphotransferase (rxn01518_c0), EC 2.7.1.21
   ATP + Deoxyuridine -> ADP + H+ + dUMP  (cytosol)
   Genes: RB604_RS07510 [WP_007478794.1]

21. 5,10-Methylenetetrahydrofolate:dUMP C-methyltransferase (rxn01520_c0), EC 2.1.1.45
   5-10-Methylenetetrahydrofolate + dUMP -> dTMP + Dihydrofolate  (cytosol)
   Genes: RB604_RS20720 [WP_005933372.1]

22. Thymidylate 5'-phosphohydrolase (rxn01145_c0), EC 3.1.3.35, 3.1.3.5
   dTMP + H2O -> Phosphate + Thymidine  (cytosol)
   Genes: surE [WP_005925801.1] or RB604_RS12870 [WP_005923338.1] or WP_224202925.1 or WP_217738821.1 or WP_221659038.1

23. ATP:thymidine 5'-phosphotransferase (rxn01143_c0), EC 2.7.1.21
   ATP + Thymidine -> ADP + H+ + dTMP  (cytosol)
   Genes: RB604_RS07510 [WP_007478794.1]

24. ATP:dTMP phosphotransferase (rxn01513_c0), EC 2.7.4.12, 2.7.4.13, 2.7.4.9
   ATP + H+ + dTMP -> ADP + dTDP  (cytosol)

25. ATP:dTDP phosphotransferase (rxn01512_c0), EC 2.7.4.6
   ATP + dTDP <-> ADP + TTP  (cytosol)
   Genes: ndk [WP_021936639.1]

26. dTTP:cytidine 5'-phosphotransferase (rxn01515_c0), EC 2.7.1.48
   TTP + Cytidine -> CMP + H+ + dTDP  (cytosol)
   Genes: RB604_RS02860 [WP_005928724.1] or udk [WP_005923864.1]

27. deoxyuridine:orthophosphate 2-deoxy-D-ribosyltransferase (rxn01799_c0), EC 2.4.2.1, 2.4.2.23, 2.4.2.3
   Phosphate + Deoxyuridine <-> Uracil + deoxyribose-1-phosphate  (cytosol)
   Genes: RB604_RS10585 [WP_005924483.1] or RB604_RS00410 [WP_005933910.1]

28. UMP:diphosphate phospho-alpha-D-ribosyltransferase (rxn00711_c0), EC 2.4.2.9
   Uracil + PRPP -> PPi + H+ + UMP  (cytosol)
   Genes: upp [WP_005928565.1]

29. dGTP:cytidine 5'-phosphotransferase (rxn01510_c0), EC 2.7.1.48
   dGTP + Cytidine <-> CMP + H+ + dGDP  (cytosol)
   Genes: RB604_RS02860 [WP_005928724.1] or udk [WP_005923864.1]

30. UTP:uridine 5'-phosphotransferase (rxn00712_c0), EC 2.7.1.48
   UTP + Uridine -> UDP + H+ + UMP  (cytosol)
   Genes: RB604_RS02860 [WP_005928724.1] or udk [WP_005923864.1]

31. GTP:uridine 5'-phosphotransferase (rxn00713_c0), EC 2.7.1.48
   GTP + Uridine -> GDP + H+ + UMP  (cytosol)
   Genes: udk [WP_005923864.1]

32. ATP:uridine 5'-phosphotransferase (rxn00709_c0), EC 2.7.1.48
   ATP + Uridine -> ADP + H+ + UMP  (cytosol)
   Genes: udk [WP_005923864.1]

33. dATP:cytidine 5'-phosphotransferase (rxn01128_c0), EC 2.7.1.48
   dATP + Cytidine <-> CMP + H+ + dADP  (cytosol)
   Genes: RB604_RS02860 [WP_005928724.1] or udk [WP_005923864.1]

34. NADPH:oxidized-thioredoxin oxidoreductase (rxn05289_c0), EC 1.6.4.5, 1.8.1.9
   NADPH + H+ + trdox <-> NADP + trdrd  (cytosol)
   Genes: trxB [WP_005925056.1]

35. 2'-Deoxyuridine 5'-triphosphate:oxydized-thioredoxin 2'-oxidoreductase (rxn05236_c0), EC 1.17.4.2
   UTP + trdrd -> H2O + dUTP + trdox  (cytosol)
   Genes: nrdD [WP_021937307.1] or WP_264380518.1

36. CTP diphosphohydrolase (diphosphate-forming) (rxn00367_c0), EC 3.6.1.-, 3.6.1.65, 3.6.1.8
   H2O + CTP -> PPi + CMP + 2 H+  (cytosol)
   Genes: WP_021936793.1

37. ATP:2'-deoxy-5-hydroxymethylcytidine-5'-diphosphate phosphotransferase (rxn00107_c0), EC 2.7.4.6
   2'-Deoxy-5-hydroxymethylcytidine-5'-diphosphate + ATP -> 2'-Deoxy-5-hydroxymethylcytidine-5'-triphosphate + ADP  (cytosol)
   Genes: ndk [WP_021936639.1]

38. 2'-Deoxycytidine 5'-monophosphate phosphohydrolase (rxn01218_c0), EC 3.1.3.-, 3.1.3.5
   H2O + dCMP -> Deoxycytidine + Phosphate  (cytosol)
   Genes: surE [WP_005925801.1] or RB604_RS12870 [WP_005923338.1] or WP_224202925.1 or WP_217738821.1 or WP_221659038.1

39. Deoxycytidine aminohydrolase (rxn01800_c0), EC 3.5.4.14, 3.5.4.5
   H2O + H+ + Deoxycytidine -> NH3 + Deoxyuridine  (cytosol)
   Genes: WP_217738669.1

40. dCMP aminohydrolase (rxn01217_c0), EC 3.5.4.12
   H2O + H+ + dCMP -> dUMP + NH3  (cytosol)
   Genes: WP_005925233.1

41. (S)-Dihydroorotate amidohydrolase (rxn01465_c0), EC 3.5.2.3
   S-Dihydroorotate + H2O <-> N-Carbamoyl-L-aspartate + H+  (cytosol)
   Genes: WP_025819162.1

42. 2',3'-Cyclic CMP 3'-nucleotidohydrolase (rxn02762_c0), EC 3.1.4.16
   2',3'-Cyclic CMP + H2O -> 3'-CMP + H+  (cytosol)
   Genes: WP_224202925.1

43. Cytidine-5'-monophosphate phosphohydrolase (rxn00363_c0), EC 3.1.3.5, 3.1.3.91
   H2O + CMP -> Phosphate + Cytidine  (cytosol)
   Genes: surE [WP_005925801.1] or WP_224202925.1 or WP_217738821.1 or WP_221659038.1 or RB604_RS12870 [WP_005923338.1]

44. GTP:cytidine 5'-phosphotransferase (rxn00369_c0), EC 2.7.1.-, 2.7.1.48
   GTP + Cytidine -> GDP + CMP + H+  (cytosol)
   Genes: udk [WP_005923864.1]

45. ATP:cytidine 5'-phosphotransferase (rxn00365_c0), EC 2.7.1.-, 2.7.1.213, 2.7.1.48
   ATP + Cytidine -> ADP + CMP + H+  (cytosol)
   Genes: udk [WP_005923864.1]

46. UTP:cytidine 5'-phosphotransferase (rxn00368_c0), EC 2.7.1.48
   UTP + Cytidine -> UDP + CMP + H+  (cytosol)
   Genes: udk [WP_005923864.1]

47. Cytidine aminohydrolase (rxn01368_c0), EC 3.5.4.5
   H2O + H+ + Cytidine -> NH3 + Uridine  (cytosol)
   Genes: WP_217738669.1

48. 2',3'-Cyclic UMP 3'-nucleotidohydrolase (rxn02522_c0), EC 3.1.4.16
   2',3'-Cyclic UMP + H2O -> 3'-UMP + H+  (cytosol)
   Genes: WP_224202925.1

49. hydrogen-carbonate:L-glutamine amido-ligase (ADP-forming, carbamate-phosphorylating) (rxn00414_c0), EC 6.3.5.5
   H2O + 2 ATP + L-Glutamine + H2CO3 -> 2 ADP + Phosphate + L-Glutamate + 2 H+ + Carbamoylphosphate  (cytosol)
   Genes: (WP_264379861.1 or WP_264379592.1) and WP_264379860.1

50. Carbamoyl-phosphate:L-aspartate carbamoyltransferase (rxn01018_c0), EC 2.1.3.2
   L-Aspartate + Carbamoylphosphate -> Phosphate + H+ + N-Carbamoyl-L-aspartate  (cytosol)
   Genes: pyrB [WP_025819039.1] or pyrI [WP_005932063.1]

51. (S)-dihydroorotate:NAD+ oxidoreductase (rxn01361_c0), EC 1.3.1.14, 1.3.3.2
   NAD + S-Dihydroorotate <-> NADH + H+ + Orotate  (cytosol)
   Genes: RB604_RS15880 [WP_005931698.1] or RB604_RS15885 [WP_007481115.1] or WP_130041340.1

52. Orotidine-5'-phosphate:diphosphate phospho-alpha-D-ribosyl-transferase (rxn01362_c0), EC 2.4.2.10
   Orotate + PRPP -> PPi + H+ + Orotidylic acid  (cytosol)
   Genes: pyrE [WP_005926748.1]

53. orotidine-5'-phosphate carboxy-lyase (UMP-forming) (rxn00710_c0), EC 4.1.1.23
   Orotidylic acid + H+ -> UMP + CO2  (cytosol)
   Genes: WP_264379942.1

54. ATP:UDP phosphotransferase (rxn00117_c0), EC 2.7.4.6
   ATP + UDP <-> ADP + UTP  (cytosol)
   Genes: ndk [WP_021936639.1]

55. Uridine triphosphate pyrophosphohydrolase (rxn00463_c0), EC 3.6.1.19, 3.6.1.8
   H2O + UTP -> PPi + 2 H+ + UMP  (cytosol)
   Genes: WP_021936793.1

56. UTP:L-glutamine amido-ligase (ADP-forming) (rxn00412_c0), EC 6.3.4.2
   H2O + ATP + L-Glutamine + UTP -> ADP + Phosphate + L-Glutamate + CTP + 2 H+  (cytosol)
   Genes: WP_264380456.1

57. UTP:ammonia ligase(ADP-forming) (rxn00410_c0), EC 6.3.4.2
   ATP + NH3 + UTP -> ADP + Phosphate + CTP + 2 H+  (cytosol)
   Genes: WP_264380456.1